Starch and sucrose metabolism in an organism or community that the file does not name
Subsystem of gapfilled_cpd00008_c0 (C-CoMP-STC/GEM-mit1002), a genome-scale metabolic model of an organism or community that the file does not name. It holds 9 reactions and 7 genes.
The model file names no subsystems; reactions are grouped by the subsystem or pathway that their identifiers have in BiGG, VMH, KEGG or MetaCyc, so a group may be only a fragment of its pathway.

1. maltose glucohydrolase, EC 3.2.1.20
   H2O + Maltose -> 2 D-Glucose  (cytosol)
   Genes: 2796

2. Amylomaltase (maltotetraose), EC 2.4.1.25, 2.4.1.8, 3.2.1.20
   Maltose + Maltotetraose <-> D-Glucose + Maltopentaose  (cytosol)
   Genes: 2317

3. Maltose:phosphate 1-beta-D-glucosyltransferase, EC 2.4.1.8
   Phosphate + Maltose <-> D-Glucose + beta-D-Glucose 1-phosphate  (cytosol)
   Genes: 1473

4. Amylomaltase (maltopentaose), EC 2.4.1.25, 2.4.1.8, 3.2.1.20
   Maltose + Maltopentaose <-> D-Glucose + Maltohexaose  (cytosol)
   Genes: 2317

5. Amylomaltase (maltotriose), EC 2.4.1.25, 2.4.1.8, 3.2.1.20
   Maltose + Amylotriose <-> D-Glucose + Maltotetraose  (cytosol)
   Genes: 2317

6. alpha,alpha-Trehalose glucohydrolase, EC 3.2.1.28
   H2O + TRHL <-> 2 D-Glucose  (cytosol)
   Genes: 340

7. beta-D-Glucose 1-phosphate 1,6-phosphomutase, EC 5.4.2.6
   beta-D-Glucose 1-phosphate <-> beta-D-Glucose 6-phosphate  (cytosol)

8. sucrose:phosphate alpha-D-glucosyltransferase, EC 2.4.1.7
   Phosphate + Sucrose <-> D-Fructose + Glucose-1-phosphate  (cytosol)
   Genes: 2422

9. ATP:alpha-D-glucose-1-phosphate adenylyltransferase, EC 2.7.7.27
   ATP + Glucose-1-phosphate -> PPi + ADPglucose  (cytosol)
   Genes: 1597 or 968